Glycosphingolipid biosynthesis-ganglio series in Homo sapiens
Subsystem of MALME_3M (SysBioChalmers/EnzymeConstrained_humanModels), a genome-scale metabolic model of Homo sapiens. It holds 33 reactions and 17 genes.

- LacCer pool + UDP-N-acetyl-D-galactosamine -> GA2 + H+ + UDP in the cytosol. (N-Acetylneuraminyl)-Galactosylglucosylceramide N-Acetylgalactosaminyltransferase (EC 2.4.1.92), encoded by B4GALNT1.
- GA2 + UDP-galactose -> GA1 + H+ + UDP in the cytosol. Ganglioside Galactosyltransferase (EC 2.4.1.62), encoded by B3GALT4.
- CMP-N-acetylneuraminate + GA1 -> CMP + GM1b + H+ in the cytosol. Beta-Galactoside Alpha-2, 3-Sialyltransferase (EC 2.4.99.4), encoded by ST3GAL1 or ST3GAL4 or ST3GAL2.
- CMP-N-acetylneuraminate + GM1b -> CMP + GD1c + H+ in the cytosol. HMR 0822 (EC 2.4.99.-), encoded by ST8SIA5.
- CMP-N-acetylneuraminate + GM1b -> CMP + GD1a + H+ in the cytosol. HMR 0823 (EC 2.4.99.-, 2.4.99.7), encoded by ST6GALNAC4 or ST6GALNAC6 or ST6GALNAC3.
- GD1a + H2O -> GM1 + N-acetylneuraminate in the cytosol. HMR_0838 (EC 3.2.1.18), encoded by NEU3 or NEU1.
- CMP-N-acetylneuraminate + GM1 -> CMP + GD1a in the cytosol. Beta-Galactoside Alpha-2, 3-Sialyltransferase (EC 2.4.99.4), encoded by ST3GAL1 or ST3GAL4 or ST3GAL2.
- CMP-N-acetylneuraminate + GD1a -> CMP + GT1a + H+ in the cytosol. HMR 0839 (EC 2.4.99.-), encoded by ST8SIA5.
- CMP-N-acetylneuraminate + GT1a -> CMP + GQ1b + H+ in the cytosol. Alpha-N-Acetylneuraminate Alpha-2, 8-Sialyltransferase (EC 2.4.99.8), encoded by ST8SIA1.
- GQ1b + H2O -> GT1b + N-acetylneuraminate in the cytosol. Exo-Alpha-Sialidase (EC 3.2.1.18), encoded by NEU3 or NEU1.
- GT1b + H2O -> GD1b + N-acetylneuraminate in the cytosol. HMR_0845 (EC 3.2.1.18), encoded by NEU3 or NEU1.
- CMP-N-acetylneuraminate + GD1b -> CMP + GT1b + H+ in the cytosol. Beta-Galactoside Alpha-2, 3-Sialyltransferase (EC 2.4.99.4), encoded by ST3GAL1 or ST3GAL4 or ST3GAL2.
- CMP-N-acetylneuraminate + GT1b -> CMP + GQ1b + H+ in the cytosol. HMR 0846 (EC 2.4.99.-), encoded by ST8SIA5.
- CMP-N-acetylneuraminate + GT1b -> CMP + GQ1balpha + H+ in the cytosol. HMR 0848 (EC 2.4.99.-), encoded by ST6GALNAC6.
- CMP-N-acetylneuraminate + GD1a -> CMP + GT1b + H+ in the cytosol. Alpha-N-Acetylneuraminate Alpha-2, 8-Sialyltransferase (EC 2.4.99.8), encoded by ST8SIA1.
- CMP-N-acetylneuraminate + GM1 -> CMP + GD1b in the cytosol. Alpha-N-Acetylneuraminate Alpha-2, 8-Sialyltransferase (EC 2.4.99.8), encoded by ST8SIA1.
- CMP-N-acetylneuraminate + GA1 -> CMP + GM1 in the cytosol. Lactosylceramide Alpha-2, 3-Sialyltransferase (EC 2.4.99.9), encoded by ST3GAL5.
- GA2 + H2O -> LacCer pool + N-acetylgalactosamine in the cytosol. Beta-N-Acetylhexosaminidase (EC 3.2.1.52), encoded by HEXB or HEXD or HEXA.
- CMP-N-acetylneuraminate + LacCer pool -> CMP + GM3 + H+ in the cytosol. Lactosylceramide Alpha-2, 3-Sialyltransferase (EC 2.4.99.9), encoded by ST3GAL5.
- GM3 + H2O -> LacCer pool + N-acetylneuraminate in the cytosol. Exo-Alpha-Sialidase (EC 3.2.1.18), encoded by NEU3 or NEU1.
- GM3 + UDP-N-acetyl-D-galactosamine -> GM2 + UDP in the cytosol. (N-Acetylneuraminyl)-Galactosylglucosylceramide N-Acetylgalactosaminyltransferase (EC 2.4.1.92), encoded by B4GALNT1.
- GM2 + H2O -> GM3 + N-acetylgalactosamine in the cytosol. Beta-N-Acetylhexosaminidase (EC 3.2.1.52), encoded by HEXB or HEXD or HEXA.
- CMP-N-acetylneuraminate + GM3 -> CMP + GD3 + H+ in the cytosol. Alpha-N-Acetylneuraminate Alpha-2, 8-Sialyltransferase (EC 2.4.99.8), encoded by ST8SIA1.
- GD3 + UDP-N-acetyl-D-galactosamine -> GD2 + H+ + UDP in the cytosol. (N-Acetylneuraminyl)-Galactosylglucosylceramide N-Acetylgalactosaminyltransferase (EC 2.4.1.92), encoded by B4GALNT1.
- GD2 + UDP-galactose -> GD1b + H+ + UDP in the cytosol. Ganglioside Galactosyltransferase (EC 2.4.1.62), encoded by B3GALT4.
- CMP-N-acetylneuraminate + GD3 -> CMP + GT3 + H+ in the cytosol. Alpha-N-Acetylneuraminate Alpha-2, 8-Sialyltransferase (EC 2.4.99.8, 2.4.99.-), encoded by ST8SIA5 or ST8SIA1.
- GT3 + UDP-N-acetyl-D-galactosamine -> GT2 + H+ + UDP in the cytosol. HMR_0856 (EC 2.4.1.92), encoded by B4GALNT1.
- GT2 + UDP-galactose -> GT1c + H+ + UDP in the cytosol. HMR_0857 (EC 2.4.1.62), encoded by B3GALT4.
- CMP-N-acetylneuraminate + GT1c -> CMP + GQ1c + H+ in the cytosol. HMR_0858, encoded by ST6GALNAC2.
- GM2 + UDP-galactose -> GM1 + UDP in the cytosol. Ganglioside Galactosyltransferase (EC 2.4.1.62), encoded by B3GALT4.
- GM2 + H2O -> GA2 + N-acetylneuraminate in the cytosol. HMR_0850 (EC 3.2.1.18), encoded by NEU3 or NEU1.
- CMP-N-acetylneuraminate + GA2 -> CMP + GM2 in the cytosol. Lactosylceramide Alpha-2, 3-Sialyltransferase (EC 2.4.99.9), encoded by ST6GALNAC2 or ST3GAL5.
- CMP-N-acetylneuraminate + GM2 -> CMP + GD2 in the cytosol. Alpha-N-Acetylneuraminate Alpha-2, 8-Sialyltransferase (EC 2.4.99.8), encoded by ST8SIA1.

Genes: B4GALNT1, B3GALT4, ST3GAL1, ST3GAL4, ST3GAL2, ST3GAL5, HEXB, HEXD, HEXA, ST8SIA5, ST6GALNAC4, ST6GALNAC6, ST6GALNAC3, NEU3, NEU1, ST8SIA1, ST6GALNAC2